Mergem of model_cgriseus translated to metanetx (mergem v1.1.0) (natJimenez/eukaryo_methods): Toluene degradation
Organism: an organism or community that the file does not name
3 reactions and 1 gene.
The model file names no subsystems; reactions are grouped by the subsystem or pathway that their identifiers have in BiGG, VMH, KEGG or MetaCyc, so a group may be only a fragment of its pathway.

- Benzaldehyde + NAD+ + H2O <-> Benzoate + NADH + H+ in the cytoplasmic. Benzaldehyde + NAD+ + H2O <=> Benzoate + NADH + H+ (EC 1.2.1.28), encoded by EGW04004_1.
- 4-Hydroxybenzaldehyde + NAD+ + H2O <-> 4-Hydroxybenzoate + NADH + H+ in the cytoplasmic. 4-Hydroxybenzaldehyde + NAD+ + H2O <=> 4-Hydroxybenzoate + NADH + H+ (EC 1.2.1.64, 1.2.1.28), encoded by EGW04004_1.
- 3-Hydroxybenzaldehyde + NAD+ + H2O <-> 3-Hydroxybenzoate + NADH + H+ in the cytoplasmic. 3-Hydroxybenzaldehyde + NAD+ + H2O <=> 3-Hydroxybenzoate + NADH + H+ (EC 1.2.1.64, 1.2.1.28), encoded by EGW04004_1.